One subsystem of AGORA2 Bacillus cereus VD133, a genome-scale metabolic model of Bacillus cereus VD133, version 2.01: 29 reactions and 42 genes.

reaction | equation | compartment | EC | gene rule | PMID
4-amino-4-deoxychorismate synthase | chorismate + L-glutamine -> 4-amino-4-deoxychorismate + L-glutamate | cytosol | 2.6.1.85 | 1053233.3.3797_22.peg or 1053233.3.3798_21.peg | -
4-aminobenzoate synthase | 4-amino-4-deoxychorismate -> 4-Aminobenzoate + H+ + Pyruvate | cytosol | 4.1.3.38 | 1053233.3.3799.peg | -
dihydropteroate synthase | 2-Amino-4-hydroxy-6-hydroxymethyl-7,8-dihydropteridine + 4-Aminobenzoate -> Dihydropteroate + H2O | cytosol | 2.5.1.15 | (IIU_RS21175 or WP_016111075.1) or WP_016110180.1 | -
dihydrofolate synthase | ATP + Dihydropteroate + L-glutamate -> ADP + 7,8-Dihydrofolate + H+ + phosphate | cytosol | 6.3.2.12 | 1053233.3.2691_11_19.peg | -
dihydrofolate reductase | 7,8-Dihydrofolate + NADP+ <-> Folate + NADPH | cytosol | 1.5.1.3 | WP_000637207.1 or IIU_RS33635 or IIU_RS08410 | -
Dihydrofolate Reductase | 7,8-Dihydrofolate + H+ + NADPH <-> NADP+ + 5,6,7,8-Tetrahydrofolate | cytosol | 1.5.1.3 | 1053233.3.1697_12.peg or 1053233.3.3800_16.peg or 1053233.3.6244_12.peg | -
5-Formyltetrahydrofolate:L-glutamate N-formiminotransferase | 5-formyltetrahydrofolate(2-) + L-glutamate <-> H+ + N-Formyl-L-glutamate + 5,6,7,8-Tetrahydrofolate | cytosol | - | WP_000598804.1 or IIU_RS28585 or IIU_RS22950 | -
TetrahydrofolateL-glutamate gamma-ligase (ADP-forming) | ATP + L-glutamate + 5,6,7,8-Tetrahydrofolate -> ADP + H+ + phosphate + Tetrahydrofolyl-[Glu](2) | cytosol | 6.3.2.17 | 1053233.3.2691_11_19.peg | -
Formate-Tetrahydrofolate Ligase | ATP + Formate + 5,6,7,8-Tetrahydrofolate -> 10-Formyltetrahydrofolate + ADP + phosphate | cytosol | 6.3.2.17 | IIU_RS07955 or WP_014482011.1 | -
Folylpolyglutamate Synthetase (10Fthf) | 10-Formyltetrahydrofolate + ATP + 4 L-glutamate -> 10-formyltetrahydrofolate-[Glu](5) + ADP + 3 H2O + H+ + phosphate | cytosol | 6.3.2.17 | IIU_RS15480 and IIU_RS15480 | -
Methenyltetrahydrofolate Cyclohydrolase | H2O + 5,10-Methenyltetrahydrofolate <-> 10-Formyltetrahydrofolate + H+ | cytosol | 3.5.4.9 | (IIU_RS07955 or WP_014482011.1) or (IIU_RS29465 and IIU_RS29465) | -
Glutamate formiminotransferase (EC 2.1.2.5) @ Glutamate formyltransferase | 5-Formiminotetrahydrofolate + L-glutamate <-> N-Formimidoyl-L-glutamate + H+ + 5,6,7,8-Tetrahydrofolate | cytosol | 2.1.2.5 | IIU_RS28585 or IIU_RS22950 or WP_000598804.1 | -
Glycine Cleavage System | Glycine + NAD+ + 5,6,7,8-Tetrahydrofolate -> CO2 + 5,10-Methylenetetrahydrofolate + NADH + Ammonium | cytosol | 2.1.2.10 | WP_000088589.1 or IIU_RS25315 | -
methylenetetrahydrofolate reductase NADPH2 | 5-Methyltetrahydrofolate + NADP+ <-> 2 H+ + 5,10-Methylenetetrahydrofolate + NADPH | cytosol | 1.5.1.20 | IIU_RS29840 | -
Methylenetetrahydrofolate Dehydrogenase (NADP) | 5,10-Methylenetetrahydrofolate + NADP+ <-> 5,10-Methenyltetrahydrofolate + NADPH | cytosol | 1.5.1.5 | IIU_RS29465 and IIU_RS29465 | -
aminomethyltransferase | 5-formyltetrahydrofolate(2-) + H+ <-> H2O + 5,10-Methenyltetrahydrofolate | cytosol | - | WP_000088589.1 or IIU_RS25315 | -
rxn03005 | N2-Formyl-N1-(5-phospho-D-ribosyl)glycinamide + 2 H+ + 5,6,7,8-Tetrahydrofolate <-> N1-(5-Phospho-D-ribosyl)glycinamide + H2O + 5,10-Methenyltetrahydrofolate | cytosol | - | IIU_RS25315 or WP_000088589.1 | -
dihydropteroate synthase | 2-Amino-4-hydroxy-6-hydroxymethyl-7,8-dihydropteridine diphosphate + 4-Aminobenzoate -> Dihydropteroate + Diphosphate | cytosol | 2.5.1.15 | 1053233.3.3800_16.peg | -
alkaline phosphatase (Dihydroneopterin) | 7,8-dihydroneopterin 3-triphosphate(4-) + 3 H2O -> Dihydroneopterin + 2 H+ + 3 phosphate | cytosol | 3.1.3.1 | WP_000880691.1 or WP_016110208.1 or WP_000454754.1 or WP_000750566.1 or WP_000418920.1 or IIU_RS30525 or IIU_RS12310 or WP_000347517.1 or WP_042890752.1 or WP_000434873.1 or WP_000714912.1 | -
dihydroneopterin aldolase | Dihydroneopterin -> 2-Amino-4-hydroxy-6-hydroxymethyl-7,8-dihydropteridine + glycolaldehyde | cytosol | 4.1.2.25 | 1053233.3.3801_7.peg | -
2-amino-4-hydroxy-6-hydroxymethyldihydropteridine diphosphokinase | 2-Amino-4-hydroxy-6-hydroxymethyl-7,8-dihydropteridine + ATP -> 2-Amino-4-hydroxy-6-hydroxymethyl-7,8-dihydropteridine diphosphate + AMP + H+ | cytosol | 2.7.6.3 | 1053233.3.3802.peg | -
Meso-diaminopimelate D-dehydrogenase | meso-2,6-Diaminoheptanedioate + H2O + NADP+ <-> H+ + L-2-Amino-6-oxopimelate + NADPH + Ammonium | cytosol | 1.4.1.16 | 1053233.3.902.peg | -
Dihydroneopterin triphosphate pyrophosphatase | 7,8-dihydroneopterin 3-triphosphate(4-) + H2O -> Dihydroneopterin monophosphate + H+ + Diphosphate | cytosol | 3.6.1.- | - | -
Dihydroneopterin monophosphate dephosphorylase | Dihydroneopterin monophosphate + H2O -> Dihydroneopterin + phosphate | cytosol | 3.6.1.- | - | -
5-Formethyltetrahydrofolate Cyclo-Ligase | 5-formyltetrahydrofolate(2-) + ATP -> ADP + 5,10-Methenyltetrahydrofolate + phosphate | cytosol | 6.3.3.2 | IIU_RS29895 or WP_000642752.1 | -
GTP 7, 8-8, 9-Dihydrolase | GTP + H2O -> Formamidopyrimidine nucleoside triphosphate | cytosol | 3.5.4.16 | IIU_RS04985 or (WP_000504436.1 or IIU_RS12455) | -
Formamidopyrimidine Nucleoside Triphosphate 7, 8-8, 9-Dihydrolase | Formamidopyrimidine nucleoside triphosphate + H2O -> 2,5-Diaminopyrimidine nucleoside triphosphate + Formate + H+ | cytosol | 3.5.4.16 | IIU_RS04985 or (IIU_RS12455 or WP_000504436.1) | -
GTP 7, 8-8, 9-Dihydrolase | 2,5-Diaminopyrimidine nucleoside triphosphate -> 2,5-Diamino-6-(5-triphosphoryl-3,4-trihydroxy-2-oxopentyl)- amino-4-oxopyrimidine | cytosol | 3.5.4.16 | IIU_RS04985 or (IIU_RS12455 or WP_000504436.1) | -
2-Amino-4-Hydroxy-6- (Erythro-1, 2, 3-Trihydroxypropyl) Dihydropteridine Triphosphate 7, 8-8, 9-Dihydrolase | 7,8-dihydroneopterin 3-triphosphate(4-) + H2O -> 2,5-Diamino-6-(5-triphosphoryl-3,4-trihydroxy-2-oxopentyl)- amino-4-oxopyrimidine | cytosol | 3.5.4.16 | IIU_RS04985 or (IIU_RS12455 or WP_000504436.1) | -

Subsystem: Folate metabolism